One subsystem of AGORA2 Staphylococcus aureus HI022, a genome-scale metabolic model of Staphylococcus aureus HI022, version 2.01: 5 reactions and 7 genes.

reaction | equation | compartment | EC | gene rule | PMID
Acetoacetyl Coenzyme A:Acetate Coa-Transferase | Acetoacetate + ATP + CoA => Acetoacetyl-CoA + AMP + Diphosphate | cytosol | 6.2.1.16 | unknown gene and (SW3_RS04735 or SW3_RS04975 or SW3_RS06640) | -
2-Oxobutanoate formate lyase | 2-Oxobutanoate + CoA => Formate + Propanoyl-CoA | cytosol | 2.3.1.54 | SW3_RS04935 | -
Phosphate acetyltransferase | phosphate + Propanoyl-CoA => CoA + Propanoyl phosphate | cytosol | 2.3.1.8 | SW3_RS06705 | -
Propionate kinase | ADP + Propanoyl phosphate <=> ATP + Propionate | cytosol | 2.7.2.1 | SW3_RS12250 | -
Acetate Coenzyme A Ligase (ADP-Forming) | ATP + CoA + Propionate => ADP + phosphate + Propanoyl-CoA | cytosol | 6.2.1.13 | SW3_RS12360 and unknown gene | -

Genes: SW3_RS04735, SW3_RS04975, SW3_RS06640, SW3_RS12360, SW3_RS04935, SW3_RS12250, SW3_RS06705

Subsystem: Propanoate metabolism